One subsystem of AGORA2 Clostridium clostridioforme 90A1, a genome-scale metabolic model of Clostridium clostridioforme 90A1, version 2.01: 8 reactions and 24 genes.

1. S-Alkyl-L-cysteine S-oxide alkyl-sulfenate-lyase
   S-Alkyl-L-cysteine S-oxide <=> 2-aminoacrylic acid + Alkyl sulfenate  (cytosol)
   Genes: HMPREF1087_RS26635 or HMPREF1087_RS14865 or HMPREF1087_RS16510 or HMPREF1087_RS15315

2. thiol-containing-reductant:hydroperoxide oxidoreductase
   2 Aryl thiol + Hydroperoxide <=> H2O + alcohol + Oxidized thiol-containing reductant (R-S-S-R)  (cytosol)
   Genes: WP_002586316.1 or WP_002585175.1 or WP_002592874.1

3. 2-mercaptoethanesulfonate,acetoacetate:NADP+ oxidoreductase
   Acetoacetate + Coenzyme M + NADP+ <=> CO2 + NADPH + 2-(2-Oxopropylthio)ethanesulfonate  (cytosol)
   Genes: WP_002587456.1 or WP_002584576.1

4. S-Methyl-3-phospho-1-thio-D-glycerate phosphohydrolase
   H2O + S-Methyl-3-phospho-1-thio-D-glycerate <=> H+ + S-Methyl-1-thio-D-glycerate + phosphate  (cytosol)
   Genes: HMPREF1087_RS10725 or HMPREF1087_RS01205 or WP_002585139.1

5. thiocyanate aminohydrolase
   H2O + 2 H+ + thiocyanate <=> Carbonyl sulfide + Ammonium  (cytosol)
   Genes: HMPREF1087_RS08680 or HMPREF1087_RS10680 or HMPREF1087_RS12035

6. Thioredoxin reductase (EC 1.8.1.9)
   H+ + NADPH + Oxidized thioredoxin <=> NADP+ + Reduced thioredoxin  (cytosol)
   Genes: HMPREF1087_RS27560 or HMPREF1087_RS19015

7. Thiosulfate thiol sulfurtransferase
   2 Reduced glutathione + thiosulfate(2-) <=> Oxidized glutathione + Hydrogen sulfide + Sulfite  (cytosol)
   Genes: HMPREF1087_RS05310 or WP_002584565.1 or HMPREF1087_RS27505 or HMPREF1087_RS13390 or WP_002586218.1 or HMPREF1087_RS28255

8. AMP,sulfite:(FAD) oxidoreductase, EC 1.8.99.2
   AMP + FAD + 2 H+ + Sulfite <=> 5-adenylyl sulfate(2-) + FADH2  (cytosol)
   Genes: WP_038260358.1

Subsystem: Sulfur metabolism